Gut microbiome atlas model msp_0028: Valine, leucine and isoleucine biosynthesis
Organism: Parabacteroides goldsteinii (metagenomic species pangenome msp_0028)
13 reactions.
The model file names no subsystems; reactions are grouped by the subsystem or pathway that their identifiers have in BiGG, VMH, KEGG or MetaCyc, so a group may be only a fragment of its pathway.

1. rxn00735, EC 1.1.1.85
   NADH + CO2 + 2-Oxobutyrate <=> NAD + D-erythro-3-Methylmalate  (cytosol)

2. rxn02751
   H2O + Citraconate <=> D-erythro-3-Methylmalate  (cytosol)

3. 3-Carboxy-3-hydroxy-4-methylpentanoate 3-methyl-2-oxobutanoate-lyase (rxn00902), EC 2.3.3.13, 4.1.3.12
   H2O + Acetyl-CoA + 3-Methyl-2-oxobutanoate => CoA + H+ + 2-Isopropylmalate  (cytosol)

4. 2-Isopropylmalate hydro-lyase (rxn02789), EC 4.2.1.33
   2-Isopropylmalate <=> H2O + 2-Isopropylmaleate  (cytosol)

5. 3-Isopropylmalate hydro-lyase (rxn02811), EC 4.2.1.33
   3-Isopropylmalate <=> H2O + 2-Isopropylmaleate  (cytosol)

6. 3-Isopropylmalate:NAD+ oxidoreductase (rxn03062), EC 1.1.1.85
   NAD + 3-Isopropylmalate <=> NADH + H+ + 2-isopropyl-3-oxosuccinate  (cytosol)

7. (R)-2,3-Dihydroxy-3-methylbutanoate:NADP+ oxidoreductase (rxn03068), EC 1.1.1.86
   NADPH + H+ + 2-Oxo-3-hydroxyisovalerate => NADP + 2,3-Dihydroxy-isovalerate  (cytosol)

8. rxn05109, EC 2.3.3.-, 2.3.1.182
   H2O + Pyruvate + Acetyl-CoA => CoA + H+ + D-Citramalate  (cytosol)

9. (R)-2-Methylmalate hydro-lyase (rxn02749), EC 4.2.1.35
   D-Citramalate <=> H2O + Citraconate  (cytosol)

10. 2-aceto-2-hydroxybutanoate synthase (rxn08043), EC 4.1.3.18
   Pyruvate + H+ + 2-Oxobutyrate => CO2 + 2-Aceto-2-hydroxybutanoate  (cytosol)

11. (S)-2-Aceto-2-hydroxybutanoate:NADP+ oxidoreductase (isomerizing) (rxn03436), EC 1.1.1.86, 5.4.99.3
   2-Aceto-2-hydroxybutanoate <=> (R)-3-Hydroxy-3-methyl-2-oxopentanoate  (cytosol)

12. (R)-2,3-Dihydroxy-3-methylpentanoate:NADP+ oxidoreductase (rxn03435), EC 1.1.1.86
   NADPH + H+ + (R)-3-Hydroxy-3-methyl-2-oxopentanoate => NADP + 2,3-Dihydroxy-3-methylvalerate  (cytosol)

13. (R)-2,3-Dihydroxy-3-methylpentanoate hydro-lyase (rxn03437), EC 4.2.1.9
   2,3-Dihydroxy-3-methylvalerate => H2O + 3MOP  (cytosol)